cob(II)yrinate a,c-diamide biosynthesis I (early cobalt insertion) in Anaerobutyricum hallii DSM 3353
Subsystem of Generated by homology with MetaCyc database (JunGeng/Microbiota-D3), a genome-scale metabolic model of Anaerobutyricum hallii DSM 3353. It holds 12 reactions and 10 genes.

1. cobalt-precorrin-8 methylmutase (RXN-8768), EC 5.4.99.60
   cobalt-precorrin-8 → cobyrinate + H+  (system)
   Genes: KDJ91_RS14310 [WP_005343292.1]
   Rhea 16210; KEGG R05814

2. cobyrinate a,c-diamide synthase;cobyrinate A,C-diamide synthase (RXN-8769), EC 6.3.5.11
   2 ATP + cobyrinate + 2 L-glutamine + 2 H2O → 2 ADP + cob(II)yrinate a,c-diamide + 2 L-glutamate + 2 H+ + 2 phosphate  (system)
   Genes: WP_005343285.1
   Rhea 26290; KEGG R05815

3. cobalt-precorrin-3 (C17)-methyltransferase;cobalt-precorrin 3 methyltransferase (RXN-8761)
   cobalt-precorrin-3 + S-Adenosyl-L-methionine → S-adenosyl-L-homocysteine + cobalt-precorrin-4  (system)
   Genes: cobJ [WP_005343296.1]
   Rhea 26274; KEGG R05809

4. cobalt precorrin-4 (C11)-methyltransferase (RXN-8762), EC 2.1.1.271
   cobalt-precorrin-4 + S-Adenosyl-L-methionine → S-adenosyl-L-homocysteine + cobalt-precorrin-5A + H+  (system)
   Genes: cobM [WP_005343306.1]
   Evidence: PMID 9665173
   Rhea 26278; KEGG R05810

5. cobalt-precorrin 5A hydrolase (RXN-8763), EC 3.7.1.12
   cobalt-precorrin-5A + H2O → acetaldehyde + cobalt-precorrin-5B + H+  (system)
   Genes: KDJ91_RS14410 [WP_005344050.1]
   Rhea 26282; KEGG R07772

6. cobalt-precorrin-5B (C1)-methyltransferase (RXN-8764), EC 2.1.1.195
   cobalt-precorrin-5B + S-Adenosyl-L-methionine → S-adenosyl-L-homocysteine + cobalt-precorrin-6A  (system)
   Genes: cbiD [WP_005343291.1]
   Rhea 26286; KEGG R07773

7. cobalt-precorrin-6A reductase (RXN-8765), EC 1.3.1.106
   cobalt-precorrin-6A + NADH → cobalt-precorrin-6B + NAD+  (system)
   Genes: cobK [WP_005343286.1]
   Rhea 15627; KEGG R05812

8. uroporphyrinogen-III C-methyltransferase;uroporphyrin-III (C2)-methyltransferase;S-adenosyl-L-methionine:uroporphyrinogen-III C-methyltransferase;uroporphyrinogen-III (C2)-methyltransferase (UROPORIIIMETHYLTRANSA-RXN)
   S-Adenosyl-L-methionine + uroporphyrinogen-III → S-adenosyl-L-homocysteine + precorrin-1 + H+  (system)
   Genes: hemC [WP_005343295.1]
   Rhea 19090; KEGG R07237

9. uroporphyrinogen-III (C7)-methyltransferase;uroporphyrin-III (C7)-methyltransferase;precorrin-1 C-methyltransferase;S-adenosyl-L-methionine:precorrin-1 C-methyltransferase (RXN-8675)
   precorrin-1 + S-Adenosyl-L-methionine → S-adenosyl-L-homocysteine + precorrin-2  (system)
   Genes: hemC [WP_005343295.1]
   Rhea 21973; KEGG R07238

10. precorrin-2 dehydrogenase (DIMETHUROPORDEHYDROG-RXN), EC 1.3.1.76
   precorrin-2 + NAD+ → NADH + 2 H+ + sirohydrochlorin  (system)
   Genes: hemC [WP_005343295.1]
   Rhea 15613; KEGG R03947

11. sirohydrochlorin cobaltochelatase (4.99.1.3-RXN), EC 4.99.1.3
   Co2+ + sirohydrochlorin → cobalt-sirohydrochlorin + 2 H+  (system)
   Genes: KDJ91_RS14295 [WP_005343288.1]
   Rhea 15893; KEGG R05807

12. cobalt-sirohydrochlorin (C20)-methyltransferase (2.1.1.151-RXN), EC 2.1.1.151
   cobalt-sirohydrochlorin + S-Adenosyl-L-methionine → S-adenosyl-L-homocysteine + cobalt-factor III + H+  (system)
   Genes: cobI [WP_005343287.1]
   KEGG R05808